bin5.fa_assembly.RAST.mdl (vicru93/Community-scale-metabolic-modelling-in-AD): Alternate Carbon Metabolism
Organism: an organism or community that the file does not name
6 reactions and 8 genes.
The model file names no subsystems; reactions are grouped by the subsystem or pathway that their identifiers have in BiGG, VMH, KEGG or MetaCyc, so a group may be only a fragment of its pathway.

1. Lactose galactohydrolase (rxn00816_c0), EC 3.2.1.23, 3.2.1.108
   H2O + LACT <=> D-Glucose + Galactose  (cytosol)
   Genes: bin5.fa_assembly.RAST.CDS.224 and bin5.fa_assembly.RAST.CDS.224_mRNA
   Rhea 10079, 28662; KEGG R01100, R06114; MetaNetX MNXR101000

2. ATP:D-fructose 6-phosphotransferase (rxn00547_c0), EC 2.7.1.4, 2.7.1.1
   ATP + D-Fructose => ADP + H+ + D-fructose-6-phosphate  (cytosol)
   Genes: bin5.fa_assembly.RAST.CDS.2_mRNA and bin5.fa_assembly.RAST.CDS.2
   Rhea 16128; KEGG R00760; MetaNetX MNXR138514

3. Glycerone phosphate phosphohydrolase (alkaline optimum) (rxn00743_c0), EC 3.1.3.1, 3.1.3.2
   H2O + Glycerone-phosphate => Phosphate + Glycerone  (cytosol)
   Genes: bin5.fa_assembly.RAST.CDS.1677_mRNA and bin5.fa_assembly.RAST.CDS.1677
   Rhea 51731, 51729; KEGG R01010; MetaNetX MNXR95764

4. Maltodextrin phosphorylase (maltohexaose) (rxn08942_c0)
   Phosphate + Maltohexaose <=> Glucose-1-phosphate + Maltopentaose  (cytosol)
   Genes: bin5.fa_assembly.RAST.CDS.1476_mRNA and bin5.fa_assembly.RAST.CDS.1476
   MetaNetX MNXR140397, MNXR138620

5. Maltodextrin phosphorylase (maltopentaose) (rxn08941_c0)
   Phosphate + Maltopentaose <=> Glucose-1-phosphate + Maltotetraose  (cytosol)
   Genes: bin5.fa_assembly.RAST.CDS.1476_mRNA and bin5.fa_assembly.RAST.CDS.1476
   MetaNetX MNXR140396, MNXR138619

6. Glycolate oxidase (rxn08657_c0)
   Glycolate + 2-Demethylmenaquinone 8 => Glyoxalate + 2-Demethylmenaquinol 8  (cytosol)
   MetaNetX MNXR100341